AGORA2 Salmonella enterica subsp enterica serovar Enteritidis str CDC 2010K 1725: Citric acid cycle
Organism: Salmonella enterica subsp enterica serovar Enteritidis str CDC 2010K 1725
22 reactions and 33 genes.

- Citrate <=> cis-Aconitate + Water in the cytosol. aconitase (half-reaction A, Citrate hydro-lyase) (EC 4.2.1.3), encoded by SEEE1725_RS39555 or (SEEE1725_RS34265 and SEEE1725_RS34265).
- cis-Aconitate + Water <=> Isocitrate in the cytosol. aconitase (half-reaction B, Isocitrate hydro-lyase) (EC 4.2.1.3), encoded by SEEE1725_RS39555 or (SEEE1725_RS34265 and SEEE1725_RS34265).
- Isocitrate + Nicotinamide adenine dinucleotide => 2-Oxoglutarate + Carbon dioxide + Nicotinamide adenine dinucleotide - reduced in the cytosol. isocitrate dehydrogenase NAD irreversible, no gene assigned.
- 2-Oxoglutarate + proton + Thiamine diphosphate => 3-Carboxy-1-hydroxypropyl-ThPP + Carbon dioxide in the cytosol. 2-oxoglutarate dehydrogenase (EC 1.2.4.2), encoded by 886726.3.3187_12.peg or 886726.3.3188_11.peg or 886726.3.3339_13.peg.
- 3-Carboxy-1-hydroxypropyl-ThPP + lipoamide <=> S-Succinyldihydrolipoamide + Thiamine diphosphate in the cytosol. 3-Carboxy-1-hydroxypropyl-ThPP:lipoamide (EC 1.2.4.2), encoded by 886726.3.3187_12.peg or 886726.3.3188_11.peg or 886726.3.3339_13.peg.
- Isocitrate + Nicotinamide adenine dinucleotide phosphate => 2-Oxoglutarate + Carbon dioxide + Nicotinamide adenine dinucleotide phosphate - reduced in the cytosol. Isocitrate Dehydrogenase (NADP) (EC 1.1.1.42), encoded by 886726.3.2732_7.peg.
- Isocitrate => glyoxylate + Succinate in the cytosol. Isocitrate lyase (EC 4.1.3.1), encoded by 886726.3.741_41.peg.
- Flavin adenine dinucleotide oxidized + Succinate => Flavin adenine dinucleotide reduced + Fumarate in the cytosol. succinate dehydrogenase, no gene assigned.
- Fumarate + Menaquinol 8 => Menaquinone 8 + Succinate in the cytosol. fumarate reductase (EC 1.3.99.1), encoded by 886726.3.594_24.peg or 886726.3.595_26.peg.
- Menaquinone 8 + Succinate => Fumarate + Menaquinol 8 in the cytosol. succinate dehydrogenase (irreversible) (menaquinone8), encoded by 886726.3.3191_33.peg or 886726.3.3192_29.peg.
- 2-Demethylmenaquinol 8 + Fumarate => 2-Demethylmenaquinone 8 + Succinate in the cytosol. fumarate reductase (EC 1.3.99.1), encoded by 886726.3.594_24.peg or 886726.3.595_26.peg.
- Ubiquinone-8 + Succinate => Fumarate + Ubiquinol-8 in the cytosol. succinate dehydrogenase (irreversible) (EC 1.3.5.2), encoded by 886726.3.3191_33.peg or 886726.3.3192_29.peg.
- Fumarate + Ubiquinol-8 => Ubiquinone-8 + Succinate in the cytosol. fumarate reductase (EC 1.3.99.1), no gene assigned.
- ATP + Coenzyme A + Succinate <=> ADP + hydrogenphosphate + Succinyl-CoA in the cytosol. succinyl-CoA synthetase (ADP-forming) (EC 6.2.1.5), encoded by 886726.3.3185_20.peg or 886726.3.3186_21.peg.
- dihydrolipoamide + Succinyl-CoA => S-Succinyldihydrolipoamide + Coenzyme A in the cytosol. succinyl-CoA:enzyme N6-(dihydrolipoyl)lysine S-succinyltransferase, irreversible, encoded by 886726.3.3187_12.peg or 886726.3.3188_11.peg or 886726.3.3339_13.peg.
- Fumarate + Water <=> L-malate in the cytosol. Fumarase (EC 4.2.1.2), encoded by 886726.3.2487_36.peg or 886726.3.2488_34.peg or 886726.3.609_36.peg or 886726.3.635_35.peg.
- L-malate + Nicotinamide adenine dinucleotide <=> proton + Nicotinamide adenine dinucleotide - reduced + Oxaloacetate in the cytosol. Malate Dehydrogenase (EC 1.1.1.299, 1.1.1.37), encoded by 886726.3.3164_38.peg.
- Citrate + Coenzyme A + proton <=> Acetyl-CoA + Water + Oxaloacetate in the cytosol. Oxaloacetate synthase, reversible (EC 2.3.3.1, 2.3.3.3, 4.1.3.7), encoded by 886726.3.3193.peg.
- ATP + Oxaloacetate => ADP + Carbon dioxide + Phosphoenolpyruvate in the cytosol. phosphoenolpyruvate carboxykinase (EC 4.1.1.49), encoded by SEEE1725_RS27775.
- L-malate + Nicotinamide adenine dinucleotide => Carbon dioxide + Nicotinamide adenine dinucleotide - reduced + Pyruvate in the cytosol. malic enzyme (NAD) (EC 1.1.1.38), encoded by SEEE1725_RS35090.
- Citrate => Acetate + Oxaloacetate in the cytosol. Citrate Lyase (EC 4.1.3.6), encoded by (SEEE1725_RS30420 or SEEE1725_RS40050) or (SEEE1725_RS40045 or SEEE1725_RS30415) or (SEEE1725_RS30425 or SEEE1725_RS40055).
- Flavin adenine dinucleotide reduced + Ubiquinone-8 <=> Flavin adenine dinucleotide oxidized + Ubiquinol-8 in the cytosol. succinate dehyrdogenase (EC 1.3.99.1), encoded by ((SEEE1725_RS38860 or SEEE1725_RS26810) and (SEEE1725_RS26815 or SEEE1725_RS38855)) or SEEE1725_RS38870 or SEEE1725_RS38865.